AGORA2 Escherichia coli MP020980 2: Pentose and glucuronate interconversions
Organism: Escherichia coli MP020980 2
30 reactions and 50 genes.

reaction | equation | compartment | EC | gene rule | PMID
A5PISO: arabinose-5-phosphate isomerase | D-ribulose 5-phosphate(2-) ⇌ D-Arabinose 5-phosphate | cytosol | 5.3.1.13 | ECMP0209802_RS06480 or ECMP0209802_RS08310 | -
ARABDPT: ATP:D-arabinose 5-phosphotransferase | D-Arabinose + ATP ⇌ ADP + D-Arabinose 5-phosphate + H+ | cytosol | - | WP_000127091.1 or ECMP0209802_RS03975 | -
ABTLOR: L-Arabitol:NAD+ 1-oxidoreductase | L-arabinitol + NAD+ ⇌ L-arabinose + H+ + NADH | cytosol | - | WP_001058807.1 | -
ABTOXy: L-arabinitol:NADP oxidoreductase | L-arabinitol + NADP+ ⇌ L-arabinose + H+ + NADPH | cytosol | 1.1.1.21 | WP_001058807.1 | -
ARAI: L-arabinose isomerase | L-arabinose ⇌ L-Ribulose | cytosol | 5.3.1.4 | (ECMP0209802_RS23020 or WP_000151734.1) or (ECMP0209802_RS12175 or WP_001170701.1 or ECMP0209802_RS14510) | -
ALTRH: altronate hydrolase | D-Altronate → 2-Dehydro-3-deoxy-D-gluconate + H2O | cytosol | 4.2.1.7 | ECMP0209802_RS07020 or WP_001199376.1 | -
DDGLK: 2-dehydro-3-deoxygluconokinase | 2-Dehydro-3-deoxy-D-gluconate + ATP → 2-Dehydro-3-deoxy-D-gluconate 6-phosphate + ADP + H+ | cytosol | 2.7.1.178, 2.7.1.45 | ECMP0209802_RS04840 | -
DGC3D2: 2-deoxy-D-gluconate 3-dehydrogenase | 2-Dehydro-3-deoxy-D-gluconate + NAD+ ⇌ 2,5-Diketo-3-deoxy-D-gluconate + H+ + NADH | cytosol | - | WP_000603518.1 or ECMP0209802_RS08315 | -
DOGDH: 2-deoxy-D-gluconate 3-dehydrogenase | 2-Deoxy-D-gluconate + NAD+ ⇌ 3-Dehydro-2-deoxy-D-gluconate + H+ + NADH | cytosol | - | ECMP0209802_RS08315 or WP_000603518.1 | -
DRIBI: D ribose aldose ketose isomerase | D-ribose ⇌ D-ribulose | cytosol | - | ECMP0209802_RS16395 | -
GLACOR: L-Galactono-1,4-lactone:oxygen 3-oxidoreductase | L-Galactono-1,4-lactone + O2 ⇌ L-ascorbate + Hydrogen peroxide + H+ | cytosol | - | WP_000853970.1 | -
GLHAH: D-Galactono-1,4-lactone hydroxyacylhydrolase | gamma-D-Galactonolactone + H2O ⇌ D-Galactonate + H+ | cytosol | - | WP_000635545.1 | -
GLRNTPT: ATP:D-galacturonate 1-phosphotransferase | ATP + D-Galacturonate ⇌ ADP + D-Galacturonate 1-phosphate | cytosol | - | WP_001295424.1 | -
GUI1: glucuronate isomerase (D-glucuronate) | D-glucuronate ⇌ D-Fructuronate | cytosol | 5.3.1.12 | (WP_000187441.1 or ECMP0209802_RS07015) or WP_001567688.1 | -
MANAO: Mannonate oxidoreductase | D-Mannonate + NAD+ ⇌ D-Fructuronate + H+ + NADH | cytosol | 1.1.1.57 | WP_000848214.1 or WP_000208181.1 or WP_000527781.1 or ECMP0209802_RS14890 or ECMP0209802_RS23730 | -
GUI2: glucuronate isomerase (D-galacturonate) | D-Galacturonate ⇌ D-Tagaturonate | cytosol | 5.3.1.12 | (ECMP0209802_RS07015 or WP_000187441.1) or WP_001567688.1 | -
TAGURr: tagaturonate reductase | D-Altronate + NAD+ ⇌ H+ + NADH + D-Tagaturonate | cytosol | 1.1.1.58 | ECMP0209802_RS15025 or WP_000854624.1 | -
KG6PDC: 3-keto-L-gulonate 6-phosphate decarboxylase | 3-keto-L-gulonate-6-phosphate + H+ → CO2 + L-Xylulose 5-phosphate | cytosol | 4.1.1.85 | ECMP0209802_RS24180 | -
RB5PE: L-ribulose-5-phosphate 3-epimerase | L-Ribulose 5-phosphate ⇌ L-Xylulose 5-phosphate | cytosol | 5.1.3.22, 5.-.-.- | 1116139.3.4229_38.peg | -
LCARR: lacaldehyde reductase (R-propane-1,2-diol forming) | H+ + (R)-lactaldehyde + NADH ⇌ (R)-propane-1,2-diol + NAD+ | cytosol | 1.1.1.77 | WP_001402508.1 or ECMP0209802_RS08660 | -
LCARRy: Lacaldehyde reductase (R-propane-1,2-diol forming), NADPH | H+ + (R)-lactaldehyde + NADPH ⇌ (R)-propane-1,2-diol + NADP+ | cytosol | 1.1.1.21 | WP_001058807.1 | -
MNNH: D-mannonate hydrolyase | D-Mannonate → 2-Dehydro-3-deoxy-D-gluconate + H2O | cytosol | 4.2.1.8 | ECMP0209802_RS23735 or WP_000438591.1 | -
PRKIN: ATP:D-ribulose-5-phosphate 1-phosphotransferase | ATP + D-ribulose 5-phosphate(2-) ⇌ ADP + H+ + D-Ribulose 1,5-bisphosphate | cytosol | 2.7.1.19 | WP_001274680.1 or (ECMP0209802_RS24935 or ECMP0209802_RS23340) | -
RBP4E: L-ribulose-phosphate 4-epimerase | L-Ribulose 5-phosphate ⇌ D-xylulose 5-phosphate(2-) | cytosol | 5.1.3.4 | WP_000893120.1 or WP_000888668.1 or ECMP0209802_RS23025 | -
RMK2: Rhamnulokinase | ATP + L-xylulose ⇌ ADP + H+ + L-Xylulose 1-phosphate | cytosol | 2.7.1.5 | ECMP0209802_RS02930 or WP_000144052.1 | -
UDPG46HL: UDP-glucose 4,6-hydro-lyase (UDP-4-dehydro-6-deoxy-D-glucose-forming) | UDPglucose ⇌ H2O + UDP-4-dehydro-6-deoxy-D-glucose | cytosol | - | ECMP0209802_RS23735 or WP_000438591.1 | -
UDPGDr: UDPglucoseNAD+ oxidoreductase | H2O + 2 NAD+ + UDPglucose ⇌ 3 H+ + 2 NADH + UDP-D-glucuronate | cytosol | 1.1.1.22 | ECMP0209802_RS12275 or WP_001567691.1 | -
XYLI1: xylose isomerase | aldehydo-D-xylose ⇌ D-xylulose | cytosol | 5.3.1.5 | (ECMP0209802_RS04605 or WP_001149592.1) or (WP_000789985.1 or ECMP0209802_RS02145) | -
3DGUR: 3-Dehydro-L-gulonate:NAD+ 2-oxidoreductase | 3-dehydro-L-gulonate + NADP+ ⇌ (4R,5S)-4,5,6-trihydroxy-2,3-dioxohexanoate + H+ + NADPH | cytosol | 1.1.1.130 | ECMP0209802_RS04560 or ECMP0209802_RS04560 | -
DOGULNR: 2,3 dioxo-L-gulonate reductase | (4R,5S)-4,5,6-trihydroxy-2,3-dioxohexanoate + H+ + NADH → 3-dehydro-L-gulonate + NAD+ | cytosol | 1.1.1.- | ECMP0209802_RS04560 or ECMP0209802_RS04560 | -